One subsystem of MAG4 (Sahak212/metabolic_models), a genome-scale metabolic model of an organism or community that the file does not name: 4 reactions and 4 genes.

reaction | equation | compartment | EC | gene rule | PMID
L-arogenate:2-oxoglutarate aminotransferase | Oxaloacetate + Pretyrosine <-> L-Aspartate + Prephenate | cytosol | 2.6.1.78 | contig_2_629417_630523 or contig_4_66161_64986 or contig_4_67577_66426 or contig_4_1493934_1492810 | -
L-Phenylalanine:2-oxoglutarate aminotransferase | 2-Oxoglutarate + L-Phenylalanine <-> L-Glutamate + Phenylpyruvate | cytosol | 2.6.1.1, 2.6.1.57, 2.6.1.27 | contig_2_629417_630523 or contig_4_66161_64986 or contig_4_67577_66426 or contig_4_1493934_1492810 | -
L-Tyrosine:2-oxoglutarate aminotransferase | 2-Oxoglutarate + L-Tyrosine <-> L-Glutamate + p-hydroxyphenylpyruvate | cytosol | 2.6.1.1 | contig_2_629417_630523 or contig_4_66161_64986 or contig_4_67577_66426 or contig_4_1493934_1492810 | -
2-keto-4-methylthiobutyrate transamination | L-Glutamate + 4-methylthio 2-oxobutyrate <-> 2-Oxoglutarate + L-Methionine | cytosol | 2.6.1.57 | contig_2_629417_630523 or contig_4_67577_66426 | -

Subsystem: L-phenylalanine biosynthesis III (cytosolic, plants)